EMBL GEMs Massilibacterium senegalense mt8: Anaplerotic Reactions
Organism: Massilibacterium senegalense mt8
7 reactions and 7 genes.
The model file names no subsystems; reactions are grouped by the subsystem or pathway that their identifiers have in BiGG, VMH, KEGG or MetaCyc, so a group may be only a fragment of its pathway.

1. Isocitrate lyase (ICL), EC 4.1.3.1
   Isocitrate -> Glyoxylate + Succinate  (cytosol)
   Genes: WP_062197548.1

2. Malate synthase (MALS), EC 2.3.3.9
   Acetyl-CoA + Glyoxylate + H2O -> CoA + H+ + L-Malate  (cytosol)
   Genes: WP_062197547.1

3. Malic enzyme (NAD) (ME1), EC 1.1.1.39
   L-Malate + NAD+ -> CO2 + NADH + Pyruvate  (cytosol)
   Genes: WP_062201277.1

4. Malic enzyme (NADP) (ME2), EC 1.1.1.40
   L-Malate + NADP+ -> CO2 + NADPH + Pyruvate  (cytosol)
   Genes: WP_062201277.1

5. Inorganic diphosphatase (PPA), EC 3.6.1.1
   H2O + Diphosphate -> H+ + 2 Phosphate  (cytosol)
   Genes: WP_062198334.1 or WP_062201282.1 or WP_082419002.1

6. Inorganic triphosphatase (PPA2), EC 3.6.1.25
   H2O + Inorganic triphosphate -> H+ + Phosphate + Diphosphate  (cytosol)
   Genes: WP_082419002.1

7. Phosphoenolpyruvate carboxykinase (PPCK), EC 4.1.1.49
   ATP + Oxaloacetate -> ADP + CO2 + Phosphoenolpyruvate  (cytosol)
   Genes: WP_062199340.1